One subsystem of Marinobacter-adhaerens-HP15-LB (27410/course-materials), a genome-scale metabolic model of Marinobacter adhaerens HP15: 83 reactions and 73 genes.
The model file names no subsystems; reactions are grouped by the subsystem or pathway that their identifiers have in BiGG, VMH, KEGG or MetaCyc, so a group may be only a fragment of its pathway.

1. 2hh24dd hydratase
   H2O + 2-Hydroxyhepta-2-4-dienedioate -> 2,4-Dihydroxyhept-2-enedioate  (cytosol)
   Genes: dmpH [WP_014576582_1] or dmpH [WP_014579152_1]

2. 2,4-dihydroxyhept-2-ene-1,7-dioic acid aldolase, EC 4.1.2.52
   2,4-Dihydroxyhept-2-enedioate -> Pyruvate + Succinic semialdehyde  (cytosol)

3. Methylisocitrate lyase, EC 4.1.3.30
   Methylisocitrate <-> Pyruvate + Succinate  (cytosol)
   Genes: prpB [WP_014577286_1]

4. 3-oxoacid CoA-transferase (Succinyl-CoA: 3-methylbutanoate)
   Succinyl-CoA + 3-Methylbutanoic acid <-> Succinate + Isovaleryl-CoA  (cytosol)
   Genes: KQ249_RS07855 [WP_014576250_1]

5. 4-methyl-2-oxopentaoate dehydrogenase (ferredoxin)
   4-Methyl-2-oxopentanoate + CoA + Ferredoxin (oxidized form 4:2) <-> CO2 + H+ + Isovaleryl-CoA + Ferredoxin (reduced form 4:2)  (cytosol)

6. Butyraldehyde:ferredoxin oxidoreductase
   Butanal + H2O + Ferredoxin (oxidized form 4:2) <-> Butyrate (n-C4:0) + 3 H+ + Ferredoxin (reduced form 4:2)  (cytosol)

7. Propanoyl-CoA: succinate CoA-transferase, EC 2.8.3.1
   Propanoyl-CoA + Succinate -> Propionate (n-C3:0) + Succinyl-CoA  (cytosol)
   Genes: KQ249_RS07855 [WP_014576250_1]

8. Acetate-CoA ligase (ADP-forming), EC 6.2.1.13
   ATP + CoA + Propionate (n-C3:0) -> ADP + Phosphate + Propanoyl-CoA  (cytosol)
   Genes: acs [WP_014576305_1]

9. 2-methylcitrate synthase, EC 2.3.3.5
   H2O + Oxaloacetate + Propanoyl-CoA -> 2-Methylcitrate + CoA + H+  (cytosol)
   Genes: prpC [WP_014577285_1]

10. 2-methylcitrate dehydratase, EC 4.2.1.79
   2-Methylcitrate -> Cis-2-Methylaconitate + H2O  (cytosol)
   Genes: prpD [WP_014577282_1]

11. 2-methylisocitrate dehydratase, EC 4.2.1.99
   Cis-2-Methylaconitate + H2O <-> Methylisocitrate  (cytosol)
   Genes: acnD [WP_014577284_1] or KQ249_RS15155 [WP_014577535_1] or acnA [WP_014578610_1]

12. Phosphate acetyltransferase, EC 2.3.1.8
   Phosphate + Propanoyl-CoA -> CoA + Propanoyl phosphate  (cytosol)
   Genes: pta [WP_041645185_1]

13. Propionate kinase, EC 2.7.2.15
   ADP + Propanoyl phosphate <-> ATP + Propionate (n-C3:0)  (cytosol)
   Genes: KQ249_RS11660 [WP_014576910_1]

14. 5-dehydro-D-gluconate reductase, EC 1.1.1.69
   5-Dehydro-D-gluconate + H+ + NADPH <-> D-Gluconate + NADP+  (cytosol)
   Genes: KQ249_RS02890 [WP_014579043_1]

15. Arabinose-5-phosphate isomerase, EC 5.3.1.13
   D-Ribulose 5-phosphate <-> D-Arabinose 5-phosphate  (cytosol)
   Genes: KQ249_RS10410 [WP_014576697_1]

16. N-acetylmuramate 6-phosphate hydrolase, EC 4.2.1.126
   N-acetylmuramate 6-phosphate + H2O -> N-Acetyl-D-glucosamine 6-phosphate + D-Lactate  (cytosol)

17. N-acetylmannosamine 6-phosphate epimerase, EC 5.1.3.9
   N-Acetyl-D-mannosamine 6-phosphate <-> N-Acetyl-D-glucosamine 6-phosphate  (cytosol)

18. Alcohol dehydrogenase (methanol), EC 1.1.1.244
   Methanol + NAD+ <-> Formaldehyde + H+ + NADH  (cytosol)
   Genes: ercA [WP_014578345_1]

19. Alcohol dehydrogenase (glycerol), EC 1.1.1.72
   D-Glyceraldehyde + H+ + NADH <-> Glycerol + NAD+  (cytosol)
   Genes: KQ249_RS14210 [WP_014577373_1] or KQ249_RS03320 [WP_014579132_1]

20. Glycerol kinase, EC 2.7.1.30
   ATP + Glycerol -> ADP + Glycerol 3-phosphate + H+  (cytosol)
   Genes: glpK [WP_014576256_1] or glpK [WP_014577505_1]

21. Glycerol-3-phosphate dehydrogenase (NADP), EC 1.1.1.94
   Glycerol 3-phosphate + NADP+ <-> Dihydroxyacetone phosphate + H+ + NADPH  (cytosol)
   Genes: KQ249_RS12955 [WP_008171642_1]

22. Alcohol dehydrogenase (butanol), EC 1.1.1, 1.1.1.-
   NAD+ + Butanol <-> Butanal + H+ + NADH  (cytosol)
   Genes: KQ249_RS14210 [WP_014577373_1] or ercA [WP_014578345_1]

23. Aldehyde dehydrogenase (propanal, NADP)
   H2O + NADP+ + Propanal -> 2 H+ + NADPH + Propionate (n-C3:0)  (cytosol)
   Genes: exaC [WP_041646366_1]

24. Allantoate amidohydrolase, EC 3.5.3.9
   Allantoate + 2 H+ + 2 H2O -> CO2 + 2 Ammonium + (-)-Ureidoglycolate  (cytosol)

25. N-acetyl-D-mannosamine kinase, EC 2.7.1.60
   N-Acetyl-D-mannosamine + ATP -> N-Acetyl-D-mannosamine 6-phosphate + ADP + H+  (cytosol)

26. L-fucose isomerase, EC 5.3.1.3
   D Arabinose <-> D-Ribulose  (cytosol)
   Genes: mutS [WP_014576521_1]

27. L-arabinose isomerase, EC 5.3.1.4
   L-Arabinose <-> L-Ribulose  (cytosol)

28. L-ribulokinase (L-ribulose), EC 2.7.1.16
   ATP + L-Ribulose -> ADP + H+ + L-Ribulose 5-phosphate  (cytosol)
   Genes: KQ249_RS12160 [WP_014576986_1]

29. L-ribulose-phosphate 4-epimerase, EC 5.1.3.4
   L-Ribulose 5-phosphate <-> D-Xylulose 5-phosphate  (cytosol)
   Genes: KQ249_RS19770 [WP_014578364_1]

30. Arginine deiminase, EC 3.5.3.6
   L-Arginine + H2O -> L-Citrulline + Ammonium  (cytosol)
   Genes: KQ249_RS03170 [WP_014579102_1]

31. 3,5-cyclic-nucleotide phosphodiesterase
   H2O + Cyclic diguanosine monophosphate -> H+ + 5-Phosphoguanylyl(3->5)guanosine  (cytosol)
   Genes: KQ249_RS05715 [WP_008169641_1] or KQ249_RS04465 [WP_014575699_1] or KQ249_RS08175 [WP_014576301_1] or KQ249_RS09250 [WP_014576503_1] or KQ249_RS09385 [WP_014576527_1] or KQ249_RS03480 [WP_014579164_1] or KQ249_RS03800 [WP_014579223_1] or KQ249_RS03475 [WP_041646472_1] or KQ249_RS00980 [WP_049784500_1] or nosR [WP_156484258_1]

32. Dihydroxyacetone phosphotransferase, EC 2.7.1.121
   Dihydroxyacetone + Phosphoenolpyruvate -> Dihydroxyacetone phosphate + Pyruvate  (cytosol)
   Genes: KQ249_RS16380 [WP_008170151_1] and ptsP [WP_014576019_1]

33. Fatty acid oxidation (Butanoyl-CoA )
   Butanoyl-CoA + FAD + H2O + NAD+ -> Acetoacetyl-CoA + FADH2 + H+ + NADH  (cytosol)
   Genes: KQ249_RS01195 [WP_014578731_1]

34. Beta-fructofuranosidase, EC 3.2.1.26
   H2O + Sucrose 6-phosphate -> D-Fructose + D-Glucose 6-phosphate  (cytosol)

35. Hexokinase (D-fructose:ATP), EC 2.7.1.4
   ATP + D-Fructose -> ADP + D-Fructose 6-phosphate + H+  (cytosol)

36. Mannose-6-phosphate isomerase, EC 5.3.1.8
   D-Mannose 6-phosphate <-> D-Fructose 6-phosphate  (cytosol)
   Genes: KQ249_RS06365 [WP_014576005_1]

37. Phosphoglucomutase, EC 5.4.2.5
   D-Glucose 1-phosphate <-> D-Glucose 6-phosphate  (cytosol)
   Genes: KQ249_RS05135 [WP_014575824_1]

38. Formyl-CoA Transferase, EC 2.8.3.16
   Formyl-CoA + Oxalate <-> Formate + Oxalyl-CoA  (cytosol)
   Genes: KQ249_RS11240 [WP_014576838_1]

39. Fructose-1-phosphate kinase, EC 2.7.1.56
   ATP + D-Fructose 1-phosphate -> ADP + D-Fructose 1,6-bisphosphate + H+  (cytosol)
   Genes: pfkB [WP_014578856_1]

40. Hydroxypyruvate isomerase, EC 5.3.1.22
   Hydroxypyruvate <-> 2-Hydroxy-3-oxopropanoate  (cytosol)
   Genes: hyi [WP_008175692_1]

41. Tartronate semialdehyde reductase, EC 1.1.1.60
   2-Hydroxy-3-oxopropanoate + H+ + NADH <-> (R)-Glycerate + NAD+  (cytosol)
   Genes: KQ249_RS00755 [WP_014578655_1]

42. Hydroxypyruvate reductase (NADH), EC 1.1.1.81
   H+ + Hydroxypyruvate + NADH -> (R)-Glycerate + NAD+  (cytosol)
   Genes: KQ249_RS02950 [WP_014579057_1] or KQ249_RS18735 [WP_041645545_1]

43. Hydroxypyruvate reductase (NADPH), EC 1.1.1.81
   H+ + Hydroxypyruvate + NADPH -> (R)-Glycerate + NADP+  (cytosol)
   Genes: KQ249_RS02950 [WP_014579057_1]

44. Ketoinositol reductase
   Myo-Inositol + NADP+ <-> H+ + NADPH + 2-Inosose  (cytosol)
   Genes: KQ249_RS12105 [WP_014576976_1]

45. Lactaldehyde dehydrogenase, EC 1.2.1.22
   H2O + L-Lactaldehyde + NAD+ -> 2 H+ + L-Lactate + NADH  (cytosol)
   Genes: KQ249_RS03320 [WP_014579132_1]

46. Lacaldehyde reductase (S-propane-1,2-diol forming), EC 1.1.1.77
   H+ + L-Lactaldehyde + NADH <-> (S)-Propane-1,2-diol + NAD+  (cytosol)
   Genes: KQ249_RS14210 [WP_014577373_1]

47. Malate decarboxylating oxidoreductase (decarboxylating), EC 1.1.1.83
   D-Malate + NAD+ -> CO2 + NADH + Pyruvate  (cytosol)
   Genes: KQ249_RS08225 [WP_008176115_1]

48. Methylmalonyl-CoA decarboxylase, EC 4.1.1.9
   H+ + (S)-Methylmalonyl-CoA -> CO2 + Propanoyl-CoA  (cytosol)

49. 2-oxopent-4-enoate hydratase, EC 4.2.1.80
   H2O + 2-Oxopent-4-enoate -> 4-Hydroxy-2-oxopentanoate  (cytosol)
   Genes: dmpH [WP_014576582_1] or dmpE [WP_014579149_1]

50. 4-hydroxy-2-oxopentanoate aldolase, EC 4.1.3.39
   4-Hydroxy-2-oxopentanoate -> Acetaldehyde + Pyruvate  (cytosol)
   Genes: dmpG [WP_014576581_1] or dmpG [WP_014579151_1]

51. Aldehyde dehydrogenase (acetaldehyde, NAD), EC 1.2.1.5
   Acetaldehyde + H2O + NAD+ -> Acetate + 2 H+ + NADH  (cytosol)
   Genes: exaC [WP_041646366_1] or WP_108017919.1

52. Aldehyde dehydrogenase (acetaldehyde, NADP), EC 1.2.1.5
   Acetaldehyde + H2O + NADP+ -> Acetate + 2 H+ + NADPH  (cytosol)
   Genes: exaC [WP_041646366_1]

53. Phenylacetate-CoA ligase, EC 6.2.1.30
   ATP + CoA + Phenylacetic acid -> AMP + Phenylacetyl-CoA + Diphosphate  (cytosol)
   Genes: paaK [WP_014577966_1]

54. Ring 1,2-phenylacetyl-CoA epoxidase (NADPH)
   H+ + NADPH + O2 + Phenylacetyl-CoA -> H2O + NADP+ + Ring 1,2-epoxyphenylacetyl-CoA  (cytosol)

55. Ring 1,2-epoxyphenylacetyl-CoA isomerase (oxepin-CoA forming)
   Ring 1,2-epoxyphenylacetyl-CoA <-> 2-oxepin-2(3H)-ylideneacetyl-CoA  (cytosol)
   Genes: paaG [WP_014577962_1]

56. Oxepin-CoA hydrolase/ 3-oxo-5,6-dehydrosuberyl-CoA semialdehyde dehydrogenase (NADP+)
   2-oxepin-2(3H)-ylideneacetyl-CoA + 2 H2O + NADP+ -> 3-oxo-5,6-dehydrosuberyl-CoA + 2 H+ + NADPH  (cytosol)
   Genes: KQ249_RS13450 [WP_014577221_1]

57. 3-oxo-5,6-dehydrosuberyl-CoA thiolase, EC 2.3.1.223
   3-oxo-5,6-dehydrosuberyl-CoA + CoA -> 2,3-dehydroadipyl-CoA + Acetyl-CoA  (cytosol)
   Genes: paaG [WP_014577962_1] and pcaF [WP_014577965_1]

58. 2,3-dehydroadipyl-CoA hydratase, EC 4.2.1.17
   2,3-dehydroadipyl-CoA + H2O <-> (3S)-3-Hydroxyadipyl-CoA  (cytosol)
   Genes: KQ249_RS08675 [WP_014576392_1]

59. 3-hydroxyadipyl-CoA dehydrogenase (NAD+), EC 1.1.1.35
   (3S)-3-Hydroxyadipyl-CoA + NAD+ <-> H+ + NADH + 3-Oxoadipyl-CoA  (cytosol)

60. Phosphoglycolate phosphatase, EC 3.1.3.18
   2-Phosphoglycolate + H2O -> Glycolate + Phosphate  (cytosol)
   Genes: KQ249_RS20430 [WP_014578485_1] or KQ249_RS18895 [WP_041645559_1] or WP_169702142.1

61. Glycolate oxidase
   Glycolate + Ubiquinone-8 -> Glyoxylate + Ubiquinol-8  (cytosol)
   Genes: KQ249_RS19220 [WP_008169283_1] or WP_014579245.1 or (KQ249_RS19220 [WP_008169283_1] and glcE [WP_014578257_1]) or (KQ249_RS19220 [WP_008169283_1] and glcF [WP_008169287_1] and glcE [WP_014578257_1])

62. Glycolate oxidase
   Glycolate + Menaquinone 8 -> Glyoxylate + Menaquinol 8  (cytosol)
   Genes: KQ249_RS19220 [WP_008169283_1] or WP_014579245.1 or (KQ249_RS19220 [WP_008169283_1] and glcE [WP_014578257_1]) or (KQ249_RS19220 [WP_008169283_1] and glcF [WP_008169287_1] and glcE [WP_014578257_1])

63. Glycolate oxidase
   2-Demethylmenaquinone 8 + Glycolate -> 2-Demethylmenaquinol 8 + Glyoxylate  (cytosol)
   Genes: KQ249_RS19220 [WP_008169283_1] or WP_014579245.1 or (KQ249_RS19220 [WP_008169283_1] and glcE [WP_014578257_1]) or (KQ249_RS19220 [WP_008169283_1] and glcF [WP_008169287_1] and glcE [WP_014578257_1])

64. Phosphomannomutase, EC 5.4.2.8
   D-Mannose 1-phosphate <-> D-Mannose 6-phosphate  (cytosol)
   Genes: KQ249_RS05135 [WP_014575824_1] or KQ249_RS20990 [WP_014578507_1]

65. Phosphopentomutase, EC 5.4.2, 5.4.2.2, 5.4.2.7
   Alpha-D-Ribose 1-phosphate <-> Alpha-D-Ribose 5-phosphate  (cytosol)
   Genes: KQ249_RS05135 [WP_014575824_1]

66. Sucrose hydrolyzing enzyme, EC 3.2.1.48
   H2O + Sucrose -> D-Fructose + D-Glucose  (cytosol)

67. Taurine dioxygenase, EC 1.14.11.17
   2-Oxoglutarate + O2 + Taurine -> Aminoacetaldehyde + CO2 + H+ + Sulfite + Succinate  (cytosol)
   Genes: WP_041646145.1

68. Trehalose-6-phosphate hydrolase, EC 3.2.1.93
   H2O + Alpha,alpha'-Trehalose 6-phosphate -> D-Glucose 6-phosphate + D-Glucose  (cytosol)

69. UDPglucose 4-epimerase, EC 5.1.3.2
   UDPglucose <-> UDPgalactose  (cytosol)
   Genes: KQ249_RS13570 [WP_014577243_1] or KQ249_RS13620 [WP_014577253_1] or WP_014577398.1 or KQ249_RS16065 [WP_014577689_1] or pseB [WP_041645350_1] or WP_169702218.1

70. Amylomaltase (maltotriose), EC 2.4.1.25
   Maltose + Maltotriose -> D-Glucose + Maltotetraose  (cytosol)
   Genes: malQ [WP_014577090_1]

71. Amylomaltase (maltotetraose), EC 2.4.1.25
   Maltose + Maltotetraose -> D-Glucose + Maltopentaose  (cytosol)
   Genes: malQ [WP_014577090_1]

72. Amylomaltase (maltopentaose), EC 2.4.1.25
   Maltose + Maltopentaose -> D-Glucose + Maltohexaose  (cytosol)
   Genes: malQ [WP_014577090_1]

73. Amylomaltase (maltohexaose), EC 2.4.1.25
   Maltose + Maltohexaose -> D-Glucose + Maltoheptaose  (cytosol)
   Genes: malQ [WP_014577090_1]

74. Maltodextrin glucosidase (maltoheptaose), EC 3.2.1.20
   H2O + Maltoheptaose -> D-Glucose + Maltohexaose  (cytosol)

75. Maltodextrin phosphorylase (maltohexaose), EC 2.4.1.1
   Maltohexaose + Phosphate <-> D-Glucose 1-phosphate + Maltopentaose  (cytosol)

76. Maltodextrin phosphorylase (maltopentaose), EC 2.4.1.1
   Maltopentaose + Phosphate <-> D-Glucose 1-phosphate + Maltotetraose  (cytosol)

77. Maltooligosyltrehalose synthase (maltotetraose)
   Maltotetraose -> Maltosyltrehalose  (cytosol)

78. Maltooligosyltrehalose trehalohydrolase (maltosyltrehalose)
   H2O + Maltosyltrehalose -> Maltose + Trehalose  (cytosol)

79. Maltose trehalose isomerase, EC 5.4.99.16
   Trehalose <-> Maltose  (cytosol)
   Genes: KQ249_RS09860 [WP_014576614_1]

80. Gamma-glutamyl-gamma aminobutyric acid dehydrogenase, EC 1.2.1.-
   Gamma-glutamyl-gamma-butyraldehyde + H2O + NADP+ <-> Gamma-glutamyl-gamma aminobutyric acid + 2 H+ + NADPH  (cytosol)

81. Gamma-glutamyl-gamma-aminobutyric acid hydrolase, EC 3.5.1.94
   Gamma-glutamyl-gamma aminobutyric acid + H2O -> 4-Aminobutanoate + L-Glutamate  (cytosol)

82. Gamma glutamyl putrescine synthase, EC 6.3.1.11
   ATP + L-Glutamate + Putrescine -> ADP + Gamma-glutamyl-putrescine + H+ + Phosphate  (cytosol)
   Genes: KQ249_RS08845 [WP_014576422_1]

83. Gamma glutamyl putrescine oxidase
   Gamma-glutamyl-putrescine + H2O + O2 -> Gamma-glutamyl-gamma-butyraldehyde + Hydrogen peroxide + Ammonium  (cytosol)
   Genes: KQ249_RS08855 [WP_041645057_1]

Genes: dmpH, KQ249_RS02890, KQ249_RS10410, acs, ercA, KQ249_RS14210, KQ249_RS03320, exaC, WP_108017919.1, malQ, mutS, KQ249_RS03170, KQ249_RS05715, KQ249_RS04465, KQ249_RS08175, KQ249_RS09250, KQ249_RS09385, KQ249_RS03480, KQ249_RS03800, KQ249_RS03475, KQ249_RS00980, nosR, KQ249_RS08675, KQ249_RS16380, ptsP, KQ249_RS01195, KQ249_RS11240, pfkB, KQ249_RS12955, KQ249_RS08855, KQ249_RS08845, KQ249_RS19220, WP_014579245.1, glcE, glcF, glpK, dmpG, hyi, KQ249_RS02950, KQ249_RS18735, KQ249_RS12105, KQ249_RS08225, KQ249_RS06365, prpD, prpB, prpC, acnD, KQ249_RS15155, acnA, KQ249_RS09860, KQ249_RS07855, dmpE, KQ249_RS13450, paaG, pcaF, paaK, KQ249_RS20430, KQ249_RS18895, WP_169702142.1, KQ249_RS05135, KQ249_RS20990, KQ249_RS11660, pta, KQ249_RS12160, KQ249_RS19770, WP_041646145.1, KQ249_RS00755, KQ249_RS13570, KQ249_RS13620, WP_014577398.1, KQ249_RS16065, pseB, WP_169702218.1

Subsystem: Alternate Carbon Metabolism